Carbon fixation in photosynthetic organisms - Agrobacterium sp. CGMCC 11546
KEGG pathway agrc00710
Organism: Agrobacterium sp. CGMCC 11546 (Prokaryotes > Bacteria > Alphaproteobacteria > Agrobacterium)
Genes are placed on KEGG's reference pathway by orthology. The organism may not use every step.
Only part of this genome's gene assignments is listed here.
Class: Metabolism > Energy metabolism

Reactions:
- 3-Phospho-D-glycerate => 3-Phospho-D-glyceroyl phosphate. ATP + 3-Phospho-D-glycerate <=> ADP + 3-Phospho-D-glyceroyl phosphate (R01512, EC 2.7.2.3). Catalysed by phosphoglycerate kinase: pgk (GSF67_20550).
- 3-Phospho-D-glyceroyl phosphate => D-Glyceraldehyde 3-phosphate. D-Glyceraldehyde 3-phosphate + Orthophosphate + NAD+ <=> 3-Phospho-D-glyceroyl phosphate + NADH + H+ (R01061, EC 1.2.1.12). Catalysed by glyceraldehyde 3-phosphate dehydrogenase (phosphorylating): GSF67_26245.
- D-Glyceraldehyde 3-phosphate <=> Glycerone phosphate (R01015, EC 5.3.1.1). Catalysed by triosephosphate isomerase (TIM): GSF67_06990.
- D-Erythrose 4-phosphate + D-Fructose 6-phosphate => Sedoheptulose 7-phosphate + D-Glyceraldehyde 3-phosphate. Sedoheptulose 7-phosphate + D-Glyceraldehyde 3-phosphate <=> D-Erythrose 4-phosphate + D-Fructose 6-phosphate (R08575, EC 2.2.1.2). Catalysed by transaldolase: tal (GSF67_17190).
- D-Ribose 5-phosphate <=> D-Ribulose 5-phosphate (R01056, EC 5.3.1.6). Catalysed by ribose 5-phosphate isomerase A: rpiA (GSF67_06950).
- Oxaloacetate => (S)-Malate. (S)-Malate + NAD+ <=> Oxaloacetate + NADH + H+ (R00342, EC 1.1.1.37). Catalysed by malate dehydrogenase: mdh (GSF67_12825).
- Pyruvate => Phosphoenolpyruvate. ATP + Pyruvate + Orthophosphate <=> AMP + Phosphoenolpyruvate + Diphosphate (R00206, EC 2.7.9.1). Catalysed by pyruvate, orthophosphate dikinase: GSF67_02675.
- Oxaloacetate => Phosphoenolpyruvate. ATP + Oxaloacetate <=> ADP + Phosphoenolpyruvate + CO2 (R00341, EC 4.1.1.49). Catalysed by phosphoenolpyruvate carboxykinase (ATP): GSF67_13975.

Modules complete in this genome:
- CAM (Crassulacean acid metabolism), light (M00169)
